Carbon metabolism - Sulfidibacter corallicola
KEGG pathway scor01200
Organism: Sulfidibacter corallicola (Prokaryotes > Bacteria > Acidobacteriota > Sulfidibacter)
The steps and any description are KEGG's general ones. This genome's genes are matched to them by orthology.
Class: Pathway map

Carbon metabolism is the most basic aspect of life. This map presents an overall view of central carbon metabolism, where the number of carbons is shown for each compound denoted by a circle, excluding a cofactor (CoA, CoM, THF, or THMPT) that is replaced by an asterisk. The map contains carbon utilization pathways of glycolysis (map00010), pentose phosphate pathway (map00030), and citrate cycle (map00020), and six known carbon fixation pathways (map00710 and map00720) as well as some pathways of methane metabolism (map00680). The six carbon fixation pathways are: (1) reductive pentose phosphate cycle (Calvin cycle) in plants and cyanobacteria that perform oxygenic photosynthesis, (2) reductive citrate cycle in photosynthetic green sulfur bacteria and some chemolithoautotrophs, (3) 3-hydroxypropionate bi-cycle in photosynthetic green nonsulfur bacteria, two variants of 4-hydroxybutyrate pathways in Crenarchaeota called (4) hydroxypropionate-hydroxybutyrate cycle and (5) dicarboxylate-hydroxybutyrate cycle, and (6) reductive acetyl-CoA pathway in methanogenic bacteria.

[Glycolysis (Embden-Meyerhof pathway), glucose => pyruvate (module M00001, complete in this genome)]
1. alpha-D-Glucose => alpha-D-Glucose 6-phosphate. ATP + alpha-D-Glucose <=> ADP + alpha-D-Glucose 6-phosphate (R01786, EC 2.7.1.2). Catalysed by glucokinase: glk (J3U87_04025); glucokinase: J3U87_13370, J3U87_18800.
2. alpha-D-Glucose 6-phosphate <=> D-Fructose 6-phosphate (R13199, EC 5.3.1.9). Catalysed by glucose-6-phosphate isomerase: pgi (J3U87_10175).
3. D-Fructose 6-phosphate => D-Fructose 1,6-bisphosphate. ATP + D-Fructose 6-phosphate <=> ADP + D-Fructose 1,6-bisphosphate (R00756, EC 2.7.1.11). Catalysed by 6-phosphofructokinase 1: J3U87_05720.
4. D-Fructose 1,6-bisphosphate <=> Glycerone phosphate + D-Glyceraldehyde 3-phosphate (R01068, EC 4.1.2.13). Catalysed by fructose-bisphosphate aldolase, class I: J3U87_05925.
5. Glycerone phosphate <=> D-Glyceraldehyde 3-phosphate. D-Glyceraldehyde 3-phosphate <=> Glycerone phosphate (R01015, EC 5.3.1.1). Catalysed by triosephosphate isomerase (TIM): tpiA (J3U87_18475).
6. D-Glyceraldehyde 3-phosphate <=> 3-Phospho-D-glyceroyl phosphate. D-Glyceraldehyde 3-phosphate + Orthophosphate + NAD+ <=> 3-Phospho-D-glyceroyl phosphate + NADH + H+ (R01061, EC 1.2.1.12). Catalysed by glyceraldehyde 3-phosphate dehydrogenase (phosphorylating): J3U87_15130, gap (J3U87_28675).
7. 3-Phospho-D-glyceroyl phosphate <=> 3-Phospho-D-glycerate. ATP + 3-Phospho-D-glycerate <=> ADP + 3-Phospho-D-glyceroyl phosphate (R01512, EC 2.7.2.3). Catalysed by phosphoglycerate kinase: J3U87_18480.
8. 3-Phospho-D-glycerate <=> 2-Phospho-D-glycerate. 2-Phospho-D-glycerate <=> 3-Phospho-D-glycerate (R01518, EC 5.4.2.11, 5.4.2.12). Catalysed by 2,3-bisphosphoglycerate-independent phosphoglycerate mutase: J3U87_06490; 2,3-bisphosphoglycerate-dependent phosphoglycerate mutase: J3U87_30495.
9. 2-Phospho-D-glycerate <=> Phosphoenolpyruvate. 2-Phospho-D-glycerate <=> Phosphoenolpyruvate + H2O (R00658, EC 4.2.1.11). Catalysed by enolase 1/2/3: eno (J3U87_02310).
10. Phosphoenolpyruvate => Pyruvate. ATP + Pyruvate <=> ADP + Phosphoenolpyruvate (R00200, EC 2.7.1.40). Catalysed by pyruvate kinase: pyk (J3U87_34875).

[Citrate cycle (TCA cycle, Krebs cycle) (module M00009, complete in this genome)]
1. Acetyl-CoA + Oxaloacetate <=> Citrate. Citrate + CoA <=> Acetyl-CoA + H2O + Oxaloacetate (R00351, EC 2.3.3.1). Catalysed by citrate synthase: J3U87_00295, J3U87_00300, J3U87_21010.
2. Citrate => Isocitrate. Citrate <=> cis-Aconitate + H2O (R01325, EC 4.2.1.3). Catalysed by aconitate hydratase: acnA (J3U87_19540). Then: Isocitrate <=> cis-Aconitate + H2O (R01900, EC 4.2.1.3). Catalysed by aconitate hydratase: acnA. Alternatively: Citrate <=> Isocitrate (R01324, EC 4.2.1.3). Catalysed by aconitate hydratase: acnA.
3. Isocitrate => 2-Oxoglutarate. Isocitrate + NADP+ <=> Oxalosuccinate + NADPH + H+ (R01899, EC 1.1.1.42). Catalysed by isocitrate dehydrogenase: J3U87_22355. Then: Oxalosuccinate <=> 2-Oxoglutarate + CO2 (R00268, EC 1.1.1.42). Catalysed by isocitrate dehydrogenase: J3U87_22355. Alternatively: Isocitrate + NADP+ <=> 2-Oxoglutarate + CO2 + NADPH + H+ (R00267, EC 1.1.1.42). Catalysed by isocitrate dehydrogenase: J3U87_22355. Alternatively: Isocitrate + NAD+ <=> 2-Oxoglutarate + CO2 + NADH + H+ (R00709, EC 1.1.1.41). Catalysed by isocitrate dehydrogenase (NAD+): J3U87_11420.
4. 2-Oxoglutarate + Enzyme N6-(lipoyl)lysine => [Dihydrolipoyllysine-residue succinyltransferase] S-succinyldihydrolipoyllysine. 2-Oxoglutarate + Thiamin diphosphate <=> 3-Carboxy-1-hydroxypropyl-ThPP + CO2 (R00621, EC 1.2.4.2). Catalysed by 2-oxoglutarate dehydrogenase E1 component: J3U87_01640, J3U87_29955. Then: 3-Carboxy-1-hydroxypropyl-ThPP + Enzyme N6-(lipoyl)lysine <=> [Dihydrolipoyllysine-residue succinyltransferase] S-succinyldihydrolipoyllysine + Thiamin diphosphate (R03316, EC 1.2.4.2). Catalysed by 2-oxoglutarate dehydrogenase E1 component: J3U87_01640, J3U87_29955. Alternatively: 2-Oxoglutarate + Enzyme N6-(lipoyl)lysine <=> [Dihydrolipoyllysine-residue succinyltransferase] S-succinyldihydrolipoyllysine + CO2 (R01700, EC 1.2.4.2). Catalysed by 2-oxoglutarate dehydrogenase E1 component: J3U87_01640, J3U87_29955.
5. [Dihydrolipoyllysine-residue succinyltransferase] S-succinyldihydrolipoyllysine => Succinyl-CoA + Enzyme N6-(dihydrolipoyl)lysine. Succinyl-CoA + Enzyme N6-(dihydrolipoyl)lysine <=> CoA + [Dihydrolipoyllysine-residue succinyltransferase] S-succinyldihydrolipoyllysine (R02570, EC 2.3.1.61). Catalysed by 2-oxoglutarate dehydrogenase E2 component (dihydrolipoamide succinyltransferase): odhB (J3U87_01635).
6. Enzyme N6-(dihydrolipoyl)lysine => Enzyme N6-(lipoyl)lysine. Enzyme N6-(dihydrolipoyl)lysine + NAD+ <=> Enzyme N6-(lipoyl)lysine + NADH + H+ (R07618, EC 1.8.1.4). Catalysed by dihydrolipoyl dehydrogenase: lpdA (J3U87_01630), lpdA (J3U87_04315), J3U87_09565, lpdA (J3U87_33480).
- Alternative to steps 4-5: 2-Oxoglutarate <=> Succinyl-CoA. 2 Reduced ferredoxin + Succinyl-CoA + CO2 + 2 H+ <=> 2 Oxidized ferredoxin + 2-Oxoglutarate + CoA (R01197, EC 1.2.7.11, 1.2.7.3). Catalysed by 2-oxoglutarate/2-oxoacid ferredoxin oxidoreductase subunit alpha: J3U87_11545; 2-oxoglutarate/2-oxoacid ferredoxin oxidoreductase subunit beta: J3U87_11550.
7. Succinyl-CoA <=> Succinate. ATP + Succinate + CoA <=> ADP + Orthophosphate + Succinyl-CoA (R00405, EC 6.2.1.5). Catalysed by succinyl-CoA synthetase alpha subunit: sucD (J3U87_30400); succinyl-CoA synthetase beta subunit: sucC (J3U87_30395).
8. Succinate <=> Fumarate. Quinone + Succinate <=> Hydroquinone + Fumarate (R02164, EC 1.3.5.1). Catalysed by succinate dehydrogenase flavoprotein subunit: J3U87_19390; succinate dehydrogenase iron-sulfur subunit: J3U87_19395; succinate dehydrogenase cytochrome b subunit: J3U87_19385.
9. Fumarate <=> (S)-Malate. (S)-Malate <=> Fumarate + H2O (R01082, EC 4.2.1.2). Catalysed by fumarate hydratase, class II: J3U87_08660.
10. (S)-Malate <=> Oxaloacetate. (S)-Malate + NAD+ <=> Oxaloacetate + NADH + H+ (R00342, EC 1.1.1.37). Catalysed by malate dehydrogenase: J3U87_32190.

[Pentose phosphate pathway, non-oxidative phase, fructose-6P => ribose-5P (module M00007, complete in this genome)]
1. D-Fructose 6-phosphate + D-Glyceraldehyde 3-phosphate <=> D-Erythrose 4-phosphate + D-Xylulose 5-phosphate (R01067, EC 2.2.1.1). Catalysed by transketolase: tkt (J3U87_05940), J3U87_13715, J3U87_13720.
2. D-Erythrose 4-phosphate + D-Fructose 6-phosphate <=> Sedoheptulose 7-phosphate + D-Glyceraldehyde 3-phosphate. Sedoheptulose 7-phosphate + D-Glyceraldehyde 3-phosphate <=> D-Erythrose 4-phosphate + D-Fructose 6-phosphate (R08575, EC 2.2.1.2). Catalysed by transaldolase: J3U87_13595, fsa (J3U87_14740).
3. Sedoheptulose 7-phosphate + D-Glyceraldehyde 3-phosphate <=> D-Ribose 5-phosphate + D-Xylulose 5-phosphate (R01641, EC 2.2.1.1). Catalysed by transketolase: tkt, J3U87_13715, J3U87_13720.
4. D-Xylulose 5-phosphate <=> D-Ribulose 5-phosphate. D-Ribulose 5-phosphate <=> D-Xylulose 5-phosphate (R01529, EC 5.1.3.1). Catalysed by ribulose-phosphate 3-epimerase: rpe (J3U87_07055).
5. D-Ribulose 5-phosphate <=> D-Ribose 5-phosphate. D-Ribose 5-phosphate <=> D-Ribulose 5-phosphate (R01056, EC 5.3.1.6). Catalysed by ribose 5-phosphate isomerase A: rpiA (J3U87_32540); ribose 5-phosphate isomerase B: rpiB (J3U87_13940).

[Glyoxylate cycle (module M00012, complete in this genome)]
1. Acetyl-CoA + Oxaloacetate <=> Citrate. Reaction R00351 (J3U87_00295, J3U87_00300, J3U87_21010), as in step 1 of module M00009.
2. Citrate => cis-Aconitate. Reaction R01325 (acnA), as in step 2 of module M00009.
3. cis-Aconitate => Isocitrate. Reaction R01900 (acnA), as in step 2 of module M00009.
4. Isocitrate => Glyoxylate. Isocitrate <=> Succinate + Glyoxylate (R00479, EC 4.1.3.1). Catalysed by isocitrate/methylisocitrate lyase: aceA (J3U87_01345).
5. Acetyl-CoA + Glyoxylate <=> (S)-Malate. (S)-Malate + CoA <=> Acetyl-CoA + H2O + Glyoxylate (R00472, EC 2.3.3.9). Catalysed by malate synthase: aceB (J3U87_01350).
6. (S)-Malate <=> Oxaloacetate. Reaction R00342 (J3U87_32190), as in step 10 of module M00009.

[Entner-Doudoroff pathway, glucose-6P => glyceraldehyde-3P + pyruvate (module M00008, complete in this genome)]
1. beta-D-Glucose 6-phosphate => D-Glucono-1,5-lactone 6-phosphate. beta-D-Glucose 6-phosphate + NADP+ <=> D-Glucono-1,5-lactone 6-phosphate + NADPH + H+ (R02736, EC 1.1.1.363, 1.1.1.49). Catalysed by glucose-6-phosphate 1-dehydrogenase: zwf (J3U87_04040).
2. D-Glucono-1,5-lactone 6-phosphate => 6-Phospho-D-gluconate. D-Glucono-1,5-lactone 6-phosphate + H2O <=> 6-Phospho-D-gluconate (R02035, EC 3.1.1.31). Catalysed by 6-phosphogluconolactonase: pgl (J3U87_04035).
3. 6-Phospho-D-gluconate => 2-Dehydro-3-deoxy-6-phospho-D-gluconate. 6-Phospho-D-gluconate <=> 2-Dehydro-3-deoxy-6-phospho-D-gluconate + H2O (R02036, EC 4.2.1.12). Catalysed by phosphogluconate dehydratase: J3U87_04030.
4. 2-Dehydro-3-deoxy-6-phospho-D-gluconate <=> D-Glyceraldehyde 3-phosphate + Pyruvate (R05605, EC 4.1.2.14). Catalysed by 2-dehydro-3-deoxyphosphogluconate aldolase / (4S)-4-hydroxy-2-oxoglutarate aldolase: eda (J3U87_04020).

[Glycine cleavage system (module M00621, complete in this genome)]
1. Glycine + Lipoylprotein <=> [Protein]-S8-aminomethyldihydrolipoyllysine + CO2 (R03425, EC 1.4.4.2). Catalysed by glycine cleavage system P protein (glycine dehydrogenase): gcvP (J3U87_05770).
2. [Protein]-S8-aminomethyldihydrolipoyllysine + Tetrahydrofolate <=> Dihydrolipoylprotein + 5,10-Methylenetetrahydrofolate + Ammonia (R04125, EC 2.1.2.10). Catalysed by glycine cleavage system T protein (aminomethyltransferase): J3U87_11250, gcvT (J3U87_11620).
3. Dihydrolipoylprotein => Lipoylprotein. Dihydrolipoylprotein + NAD+ <=> Lipoylprotein + NADH + H+ (R03815, EC 1.8.1.4). Catalysed by dihydrolipoyl dehydrogenase: lpdA, J3U87_09565.
4. From the substrate of step 2: Glycine + Tetrahydrofolate => Ammonia + 5,10-Methylenetetrahydrofolate. Glycine + Tetrahydrofolate + NAD+ <=> 5,10-Methylenetetrahydrofolate + Ammonia + CO2 + NADH + H+ (R01221, EC 1.4.1.27). Catalysed by glycine cleavage system P protein (glycine dehydrogenase): gcvP; dihydrolipoyl dehydrogenase: lpdA, J3U87_09565; glycine cleavage system T protein (aminomethyltransferase): J3U87_11250, gcvT; glycine cleavage system H protein: J3U87_08305, gcvH (J3U87_11625).

[Serine biosynthesis, glycerate-3P => serine (module M00020, complete in this genome)]
1. 3-Phospho-D-glycerate => 3-Phosphonooxypyruvate. 3-Phospho-D-glycerate + NAD+ <=> 3-Phosphonooxypyruvate + NADH + H+ (R01513, EC 1.1.1.95). Catalysed by D-3-phosphoglycerate dehydrogenase / 2-oxoglutarate reductase: serA (J3U87_20775).
2. 3-Phosphonooxypyruvate => O-Phospho-L-serine. O-Phospho-L-serine + 2-Oxoglutarate <=> 3-Phosphonooxypyruvate + L-Glutamate (R04173, EC 2.6.1.52). Catalysed by phosphoserine aminotransferase: serC (J3U87_00910).
3. O-Phospho-L-serine => L-Serine. O-Phospho-L-serine + H2O <=> L-Serine + Orthophosphate (R00582, EC 3.1.3.3). Catalysed by phosphoserine phosphatase: J3U87_20770.

[Cysteine biosynthesis, serine => cysteine (module M00021, complete in this genome)]
1. L-Serine => O-Acetyl-L-serine. L-Serine + Acetyl-CoA <=> O-Acetyl-L-serine + CoA (R00586, EC 2.3.1.30). Catalysed by serine O-acetyltransferase: J3U87_22625.
2. O-Acetyl-L-serine + Hydrogen sulfide => L-Cysteine. O-Acetyl-L-serine + Hydrogen sulfide <=> L-Cysteine + Acetate (R00897, EC 2.5.1.47). Catalysed by cysteine synthase: J3U87_03825, J3U87_06260, cysK (J3U87_22440).

[Reductive citrate cycle (Arnon-Buchanan cycle) (module M00173, partly present)]
1. Acetyl-CoA <=> Pyruvate. 2 Reduced ferredoxin + Acetyl-CoA + CO2 + 2 H+ <=> 2 Oxidized ferredoxin + Pyruvate + CoA (R01196, EC 1.2.7.11). Catalysed by 2-oxoglutarate/2-oxoacid ferredoxin oxidoreductase subunit alpha: J3U87_11545; 2-oxoglutarate/2-oxoacid ferredoxin oxidoreductase subunit beta: J3U87_11550.
2. Pyruvate => Phosphoenolpyruvate. ATP + Pyruvate + H2O <=> AMP + Phosphoenolpyruvate + Orthophosphate (R00199, EC 2.7.9.2). Catalysed by pyruvate, water dikinase: ppsA (J3U87_14420). Alternatively: ATP + Pyruvate + Orthophosphate <=> AMP + Phosphoenolpyruvate + Diphosphate (R00206, EC 2.7.9.1). Catalysed by pyruvate, orthophosphate dikinase: J3U87_18765.
3. Phosphoenolpyruvate => Oxaloacetate. Orthophosphate + Oxaloacetate <=> H2O + Phosphoenolpyruvate + CO2 (R00345, EC 4.1.1.31). Catalysed by phosphoenolpyruvate carboxylase: J3U87_10555.
- Alternative to steps 2-3: Pyruvate => Oxaloacetate. ATP + Pyruvate + HCO3- <=> ADP + Orthophosphate + Oxaloacetate (R00344, EC 6.4.1.1). Catalysed by pyruvate carboxylase: J3U87_29925.
4. Oxaloacetate <=> (S)-Malate. Reaction R00342 (J3U87_32190), as in step 10 of module M00009.
5. (S)-Malate <=> Fumarate. Reaction R01082 (J3U87_08660), as in step 9 of module M00009.
6. Fumarate <=> Succinate. Reaction R02164 (J3U87_19390, J3U87_19395, J3U87_19385), as in step 8 of module M00009.
7. Succinate <=> Succinyl-CoA. Reaction R00405 (sucD, sucC), as in step 7 of module M00009.
8. Succinyl-CoA <=> 2-Oxoglutarate. Reaction R01197 (J3U87_11545, J3U87_11550), as in the alternative to steps 4-5 of module M00009.
9. 2-Oxoglutarate <=> Isocitrate. Reaction R00267 (J3U87_22355), as in step 3 of module M00009.
10. Isocitrate => cis-Aconitate. Reaction R01900 (acnA), as in step 2 of module M00009.
11. cis-Aconitate => Citrate. Reaction R01325 (acnA), as in step 2 of module M00009.
12. Citrate => (3S)-Citryl-CoA. Reaction R01322. No gene is listed for this step.
13. (3S)-Citryl-CoA => Oxaloacetate + Acetyl-CoA. Reaction R00354. No gene is listed for this step.

[Reductive pentose phosphate cycle (Calvin cycle) (module M00165, partly present)]
1. CO2 + D-Ribulose 1,5-bisphosphate => 3-Phospho-D-glycerate. Reaction R00024. No gene is listed for this step.
2. 3-Phospho-D-glycerate <=> 3-Phospho-D-glyceroyl phosphate. Reaction R01512 (J3U87_18480), as in step 7 of module M00001.
3. 3-Phospho-D-glyceroyl phosphate <=> D-Glyceraldehyde 3-phosphate. Reaction R01061 (J3U87_15130, gap), as in step 6 of module M00001.
4. D-Glyceraldehyde 3-phosphate <=> Glycerone phosphate. Reaction R01015 (tpiA), as in step 5 of module M00001.
5. D-Glyceraldehyde 3-phosphate + Glycerone phosphate <=> D-Fructose 1,6-bisphosphate. Reaction R01068 (J3U87_05925), as in step 4 of module M00001.
6. D-Fructose 1,6-bisphosphate => D-Fructose 6-phosphate. D-Fructose 1,6-bisphosphate + H2O <=> D-Fructose 6-phosphate + Orthophosphate (R00762, EC 3.1.3.11). Catalysed by fructose-1,6-bisphosphatase II: glpX (J3U87_00815).
7. D-Fructose 6-phosphate + D-Glyceraldehyde 3-phosphate <=> D-Erythrose 4-phosphate + D-Xylulose 5-phosphate. Reaction R01067 (tkt, J3U87_13715, J3U87_13720), as in step 1 of module M00007.
8. D-Erythrose 4-phosphate + Glycerone phosphate => Sedoheptulose 1,7-bisphosphate. Sedoheptulose 1,7-bisphosphate <=> Glycerone phosphate + D-Erythrose 4-phosphate (R01829, EC 4.1.2.13). Catalysed by fructose-bisphosphate aldolase, class I: J3U87_05925.
9. From the product of step 7: D-Erythrose 4-phosphate + D-Fructose 6-phosphate <=> Sedoheptulose 7-phosphate + D-Glyceraldehyde 3-phosphate. Reaction R08575 (J3U87_13595, fsa), as in step 2 of module M00007.
10. From the product of step 8: Sedoheptulose 1,7-bisphosphate => Sedoheptulose 7-phosphate. Reaction R01845. No gene is listed for this step.
11. Sedoheptulose 7-phosphate + D-Glyceraldehyde 3-phosphate <=> D-Ribose 5-phosphate + D-Xylulose 5-phosphate. Reaction R01641 (tkt, J3U87_13715, J3U87_13720), as in step 3 of module M00007.
12. D-Ribose 5-phosphate <=> D-Ribulose 5-phosphate. Reaction R01056 (rpiA, rpiB), as in step 5 of module M00007.
13. From the product of step 11: D-Xylulose 5-phosphate <=> D-Ribulose 5-phosphate. Reaction R01529 (rpe), as in step 4 of module M00007.
14. D-Ribulose 5-phosphate => D-Ribulose 1,5-bisphosphate. Reaction R01523. No gene is listed for this step.

[Photorespiration (module M00532, partly present)]
1. D-Ribulose 1,5-bisphosphate => 2-Phosphoglycolate + 3-Phospho-D-glycerate. Reaction R03140. No gene is listed for this step.
2. 2-Phosphoglycolate => Glycolate. Reaction R01334. No gene is listed for this step.
3. Glycolate + Oxygen => Glyoxylate + Hydrogen peroxide. Reaction R00475. No gene is listed for this step.
4. Hydrogen peroxide => Oxygen. Reaction R00009. No gene is listed for this step.
5. From the product of step 3: Glyoxylate + L-Glutamate => 2-Oxoglutarate + Glycine. Glycine + 2-Oxoglutarate <=> Glyoxylate + L-Glutamate (R00372, EC 2.6.1.44). Catalysed by alanine-glyoxylate transaminase / serine-glyoxylate transaminase / serine-pyruvate transaminase: J3U87_05535.
- Alternative to step 5: Glyoxylate => Glycine. L-Alanine + Glyoxylate <=> Pyruvate + Glycine (R00369, EC 2.6.1.44). Catalysed by alanine-glyoxylate transaminase / serine-glyoxylate transaminase / serine-pyruvate transaminase: J3U87_05535.
6. Glycine => L-Serine. 5,10-Methylenetetrahydrofolate + Glycine + H2O <=> Tetrahydrofolate + L-Serine (R00945, EC 2.1.2.1). Catalysed by glycine hydroxymethyltransferase: J3U87_33610.
7. L-Serine + Glyoxylate <=> Hydroxypyruvate + Glycine (R00588, EC 2.6.1.45). Catalysed by alanine-glyoxylate transaminase / serine-glyoxylate transaminase / serine-pyruvate transaminase: J3U87_05535.
8. Hydroxypyruvate => D-Glycerate. Reaction R01388 or R01392. No gene is listed for this step.
9. D-Glycerate => 3-Phospho-D-glycerate. ATP + D-Glycerate <=> ADP + 3-Phospho-D-glycerate (R01514, EC 2.7.1.31). Catalysed by D-glycerate 3-kinase: J3U87_02265.
10. From the product of step 7: Glycine => Ammonia. Reaction R01221 (gcvP, lpdA, J3U87_09565, J3U87_11250, gcvT, J3U87_08305, gcvH), as in step 4 of module M00621.

[Propanoyl-CoA metabolism, propanoyl-CoA => succinyl-CoA (module M00741, partly present)]
1. Propanoyl-CoA => (S)-Methylmalonyl-CoA. ATP + Propanoyl-CoA + HCO3- <=> ADP + Orthophosphate + (S)-Methylmalonyl-CoA (R01859, EC 6.4.1.3). Catalysed by propionyl-CoA carboxylase beta subunit: J3U87_17700.
2. (S)-Methylmalonyl-CoA => (R)-Methylmalonyl-CoA. (R)-Methylmalonyl-CoA <=> (S)-Methylmalonyl-CoA (R02765, EC 5.1.99.1). Catalysed by methylmalonyl-CoA/ethylmalonyl-CoA epimerase: mce (J3U87_08955).
3. (R)-Methylmalonyl-CoA <=> Succinyl-CoA (R00833, EC 5.4.99.2). Catalysed by methylmalonyl-CoA mutase: scpA (J3U87_12360).

[Further reactions]
- Acetyl-CoA => Malonyl-CoA. ATP + Acetyl-CoA + HCO3- <=> ADP + Orthophosphate + Malonyl-CoA (R00742, EC 6.4.1.2). Catalysed by acetyl-CoA carboxylase, biotin carboxylase subunit: accC (J3U87_11160), accC (J3U87_17930); acetyl-CoA carboxylase carboxyl transferase subunit alpha: J3U87_09505; acetyl-CoA carboxylase carboxyl transferase subunit beta: J3U87_14770; acetyl-CoA carboxylase biotin carboxyl carrier protein: accB (J3U87_11165).
- 3-Hydroxypropionyl-CoA => Propenoyl-CoA. 3-Hydroxypropionyl-CoA <=> Propenoyl-CoA + H2O (R03045, EC 4.2.1.17). Catalysed by 3-hydroxyacyl-CoA dehydrogenase / enoyl-CoA hydratase / 3-hydroxybutyryl-CoA epimerase: J3U87_32470.
- Crotonoyl-CoA <=> (S)-3-Hydroxybutanoyl-CoA. (S)-3-Hydroxybutanoyl-CoA <=> Crotonoyl-CoA + H2O (R03026, EC 4.2.1.150, 4.2.1.17). Catalysed by short-chain-enoyl-CoA hydratase: J3U87_32445; 3-hydroxyacyl-CoA dehydrogenase / enoyl-CoA hydratase / 3-hydroxybutyryl-CoA epimerase: J3U87_32470.
- (S)-3-Hydroxybutanoyl-CoA <=> Acetoacetyl-CoA. (S)-3-Hydroxybutanoyl-CoA + NAD+ <=> Acetoacetyl-CoA + NADH + H+ (R01975, EC 1.1.1.35). Catalysed by 3-hydroxyacyl-CoA dehydrogenase / enoyl-CoA hydratase / 3-hydroxybutyryl-CoA epimerase: J3U87_32470; 3-hydroxyacyl-CoA dehydrogenase: J3U87_01260.
- Acetoacetyl-CoA <=> Acetyl-CoA. 2 Acetyl-CoA <=> CoA + Acetoacetyl-CoA (R00238, EC 2.3.1.9). Catalysed by acetyl-CoA C-acetyltransferase: J3U87_00305, J3U87_24205, J3U87_32465.
- (2S)-Ethylmalonyl-CoA <=> (2R)-Ethylmalonyl-CoA (R09979, EC 5.1.99.1). Catalysed by methylmalonyl-CoA/ethylmalonyl-CoA epimerase: mce.
- beta-D-Glucose 6-phosphate => D-Glucono-1,5-lactone 6-phosphate. beta-D-Glucose 6-phosphate + NAD+ <=> D-Glucono-1,5-lactone 6-phosphate + NADH + H+ (R10907, EC 1.1.1.363). Catalysed by glucose-6-phosphate 1-dehydrogenase: zwf.
- (S)-Malate <=> Pyruvate. (S)-Malate + NAD+ <=> Pyruvate + CO2 + NADH + H+ (R00214, EC 1.1.1.38). Catalysed by malate dehydrogenase (oxaloacetate-decarboxylating): J3U87_12355.
- Acetyl phosphate <=> Acetyl-CoA. Acetyl-CoA + Orthophosphate <=> CoA + Acetyl phosphate (R00230, EC 2.3.1.8). Catalysed by phosphate acetyltransferase: pta (J3U87_09180).
- Acetate => Acetyl-CoA. ATP + Acetate + CoA <=> AMP + Diphosphate + Acetyl-CoA (R00235, EC 6.2.1.1). Catalysed by acetyl-CoA synthetase: J3U87_07845, acsA (J3U87_14425), acs (J3U87_15615), acs (J3U87_34010).
- 10-Formyltetrahydrofolate => 5,10-Methenyltetrahydrofolate. 5,10-Methenyltetrahydrofolate + H2O <=> 10-Formyltetrahydrofolate + H+ (R01655, EC 3.5.4.9). Catalysed by methylenetetrahydrofolate dehydrogenase (NADP+) / methenyltetrahydrofolate cyclohydrolase: J3U87_08950.
- 5,10-Methenyltetrahydrofolate => 5,10-Methylenetetrahydrofolate. 5,10-Methylenetetrahydrofolate + NADP+ <=> 5,10-Methenyltetrahydrofolate + NADPH (R01220, EC 1.5.1.5). Catalysed by methylenetetrahydrofolate dehydrogenase (NADP+) / methenyltetrahydrofolate cyclohydrolase: J3U87_08950.
- Propanoyl-CoA => Propenoyl-CoA. Electron-transferring flavoprotein + Propanoyl-CoA <=> Reduced electron-transferring flavoprotein + Propenoyl-CoA (R04432, EC 1.3.8.1). Catalysed by butyryl-CoA dehydrogenase: J3U87_07985.
- 3-Oxopropanoate => Acetyl-CoA. 3-Oxopropanoate + CoA + NAD+ <=> Acetyl-CoA + CO2 + NADH + H+ (R00705, EC 1.2.1.18, 1.2.1.27). Catalysed by malonate-semialdehyde dehydrogenase (acetylating) / methylmalonate-semialdehyde dehydrogenase: mmsA (J3U87_03400).
- 3-Oxopropanoate => Acetyl-CoA. 3-Oxopropanoate + CoA + NADP+ <=> Acetyl-CoA + CO2 + NADPH + H+ (R00706, EC 1.2.1.18). Catalysed by malonate-semialdehyde dehydrogenase (acetylating) / methylmalonate-semialdehyde dehydrogenase: mmsA.
- Oxaloacetate => Phosphoenolpyruvate. ATP + Oxaloacetate <=> ADP + Phosphoenolpyruvate + CO2 (R00341, EC 4.1.1.49). Catalysed by phosphoenolpyruvate carboxykinase (ATP): pckA (J3U87_24565).
- D-Ribose 5-phosphate <=> 5-Phospho-alpha-D-ribose 1-diphosphate. ATP + D-Ribose 5-phosphate <=> AMP + 5-Phospho-alpha-D-ribose 1-diphosphate (R01049, EC 2.7.6.1). Catalysed by ribose-phosphate pyrophosphokinase: J3U87_00805, J3U87_10880.
- (Z)-But-2-ene-1,2,3-tricarboxylate <=> (2S,3R)-3-Hydroxybutane-1,2,3-tricarboxylate. (2S,3R)-3-Hydroxybutane-1,2,3-tricarboxylate <=> (Z)-But-2-ene-1,2,3-tricarboxylate + H2O (R04425, EC 4.2.1.99). Catalysed by aconitate hydratase A / 2-methylisocitrate dehydratase: acnA.
- Pyruvate => Acetyl-CoA. Pyruvate + CoA + NAD+ <=> Acetyl-CoA + CO2 + NADH + H+ (R00209, EC 1.2.1.104). Catalysed by pyruvate dehydrogenase E1 component subunit alpha: pdhA (J3U87_14430); pyruvate dehydrogenase E1 component subunit beta: J3U87_14435; pyruvate dehydrogenase E1 component: aceE (J3U87_33490); dihydrolipoyl dehydrogenase: lpdA, J3U87_09565; pyruvate dehydrogenase E2 component (dihydrolipoyllysine-residue acetyltransferase): J3U87_12165, J3U87_14440, aceF (J3U87_33485).
- Butanoyl-CoA => Crotonoyl-CoA. Butanoyl-CoA + FAD <=> FADH2 + Crotonoyl-CoA (R01175, EC 1.3.8.1). Catalysed by butyryl-CoA dehydrogenase: J3U87_07985.
- (S)-3-Hydroxybutanoyl-CoA <=> Acetoacetyl-CoA. (S)-3-Hydroxybutanoyl-CoA + NADP+ <=> Acetoacetyl-CoA + NADPH + H+ (R01976, EC 1.1.1.157). Catalysed by 3-hydroxybutyryl-CoA dehydrogenase: J3U87_15475.
- 2-Oxoglutarate => Succinyl-CoA. 2-Oxoglutarate + CoA + NAD+ <=> Succinyl-CoA + CO2 + NADH + H+ (R08549, EC 1.2.1.105). Catalysed by 2-oxoglutarate dehydrogenase E1 component: J3U87_01640, J3U87_29955; dihydrolipoyl dehydrogenase: lpdA, J3U87_09565; 2-oxoglutarate dehydrogenase E2 component (dihydrolipoamide succinyltransferase): odhB.
- alpha-D-Glucose 6-phosphate <=> beta-D-Fructose 6-phosphate (R02740, EC 5.3.1.9). Catalysed by glucose-6-phosphate isomerase: pgi.
- L-Serine => Ammonia + Pyruvate. L-Serine <=> Pyruvate + Ammonia (R00220, EC 4.3.1.17, 4.3.1.19). Catalysed by L-serine dehydratase: J3U87_11410; threonine dehydratase: ilvA (J3U87_07545), J3U87_34250.
- Ammonia => Carbamoyl phosphate. ATP + Ammonia + HCO3- <=> ADP + Carbamoyl phosphate + H2O (R00150, EC 2.7.2.2). Catalysed by carbamate kinase: J3U87_20915.
- Formaldehyde => Formate. S-Formylglutathione + H2O <=> Formate + Glutathione (R00527, EC 3.1.2.12). Catalysed by S-formylglutathione hydrolase: fghA (J3U87_10050).
- Formaldehyde => Formate. S-(Hydroxymethyl)glutathione + NAD+ <=> S-Formylglutathione + NADH + H+ (R06983, EC 1.1.1.284). Catalysed by S-(hydroxymethyl)glutathione dehydrogenase / alcohol dehydrogenase: J3U87_09995.

[Modules complete in this genome]
- Serine biosynthesis, glycerate-3P => serine (M00020)
- Cysteine biosynthesis, serine => cysteine (M00021)
- Citrate cycle, first carbon oxidation, oxaloacetate => 2-oxoglutarate (M00010)
- Citrate cycle, second carbon oxidation, 2-oxoglutarate => oxaloacetate (M00011)
- Glyoxylate cycle (M00012)
- Glycolysis, core module involving three-carbon compounds (M00002)
- PRPP biosynthesis, ribose-5P => PRPP (M00005)
- Glycolysis (Embden-Meyerhof pathway), glucose => pyruvate (M00001)
- Pentose phosphate pathway, non-oxidative phase, fructose-6P => ribose-5P (M00007)
- Entner-Doudoroff pathway, glucose-6P => glyceraldehyde-3P + pyruvate (M00008)
- Citrate cycle (TCA cycle, Krebs cycle) (M00009)
- Glycine cleavage system (M00621)
- CAM (Crassulacean acid metabolism), dark (M00168)
- Pyruvate oxidation, pyruvate => acetyl-CoA (M00307)
